One subsystem of AGORA2 Streptococcus agalactiae str Gottschalk 13227, a genome-scale metabolic model of Streptococcus agalactiae str Gottschalk 13227, version 2.01: 12 reactions and 15 genes.

1. 3-deoxy-D-arabino-heptulosonate 7-phosphate synthetase, EC 4.1.2.15
   D-Erythrose 4-phosphate + Water + Phosphoenolpyruvate => 2-Dehydro-3-deoxy-D-arabino-heptonate 7-phosphate + hydrogenphosphate  (cytosol)
   Genes: SAG0210_RS112520 and unknown genes

2. 3-dehydroquinate synthase, EC 4.2.3.4
   2-Dehydro-3-deoxy-D-arabino-heptonate 7-phosphate => 3-Dehydroquinate + hydrogenphosphate  (cytosol)
   Genes: SAG0210_RS114445 or WP_001195735.1

3. 3-dehydroquinate dehydratase, irreversible, EC 4.2.1.10
   3-Dehydroquinate => 3-Dehydroshikimate + Water  (cytosol)
   Genes: SAG0210_RS114450

4. shikimate dehydrogenase, EC 1.1.1.25
   3-Dehydroshikimate + proton + Nicotinamide adenine dinucleotide phosphate - reduced <=> Nicotinamide adenine dinucleotide phosphate + Shikimate  (cytosol)
   Genes: SAG0210_RS112490 or WP_001086864.1

5. shikimate kinase, EC 2.7.1.71
   ATP + Shikimate => ADP + proton + Shikimate 5-phosphate  (cytosol)
   Genes: 1105238.3.183_1.peg

6. 3-phosphoshikimate 1-carboxyvinyltransferase, EC 2.5.1.19
   Phosphoenolpyruvate + Shikimate 5-phosphate <=> 5-O-(1-Carboxyvinyl)-3-phosphoshikimate + hydrogenphosphate  (cytosol)
   Genes: 1105238.3.184.peg

7. chorismate synthase, EC 4.2.3.5
   5-O-(1-Carboxyvinyl)-3-phosphoshikimate => chorismate + hydrogenphosphate  (cytosol)
   Genes: 1105238.3.1498.peg

8. chorismate mutase, EC 5.4.99.5
   chorismate => Prephenate  (cytosol)
   Genes: 1105238.3.1805_10.peg

9. L-arogenate:2-oxoglutarate aminotransferase, EC 2.6.1.57
   L-Arogenate + Oxaloacetate <=> L-aspartate + Prephenate  (cytosol)
   Genes: 1105238.3.1819_21.peg or 1105238.3.911_18.peg

10. 3,4-Dihydroxy-L-phenylalanine:2-oxoglutarate aminotransferase
   2 L-dopa + 2 2-Oxoglutarate <=> 2 3-(4-hydroxyphenyl)pyruvate + 2 L-glutamate + O2  (cytosol)
   Genes: serC [WP_000158399.1]

11. Phenylalanine Transaminase, EC 2.6.1.1, 2.6.1.42, 2.6.1.5, 2.6.1.57, 2.6.1.58, 2.6.1.9
   2-Oxoglutarate + L-phenylalanine <=> L-glutamate + keto-phenylpyruvate  (cytosol)
   Genes: 1105238.3.1819_21.peg or 1105238.3.911_18.peg

12. L-Phenylalanine Carboxy-Lyase, EC 4.1.1.28, 4.1.1.53
   proton + L-phenylalanine => Carbon dioxide + 2-phenylethanamine  (cytosol)
   Genes: WP_000019267.1 or SAG0210_RS118270

Subsystem: Phenylalanine metabolism